Cardiolipin Biosynthesis CL(16:0/18:2(9Z,12Z)/20:3(11Z,14Z,17Z)/18:1(9Z)) (SMP0206604)

Organism: Homo sapiens
Category: Metabolite Pathway / Metabolic

Summary:
Cardiolipin (CL) is an important component of the inner mitochondrial membrane where it constitutes about 20% of the total lipid composition. It is essential for the optimal function of numerous enzymes that are involved in mitochondrial energy metabolism (Wikipedia). Cardiolipin biosynthesis occurs mainly in the mitochondria, but there also exists an alternative synthesis route for CDP-diacylglycerol that takes place in the endoplasmic reticulum. This second route may supplement this pathway. All membrane-localized enzymes are coloured dark green in the image. First, dihydroxyacetone phosphate (or glycerone phosphate) from glycolysis is used by the cytosolic enzyme glycerol-3-phosphate dehydrogenase [NAD(+)] to synthesize sn-glycerol 3-phosphate. Second, the mitochondrial outer membrane enzyme glycerol-3-phosphate acyltransferase esterifies an acyl-group to the sn-1 position of sn-glycerol 3-phosphate to form 1-acyl-sn-glycerol 3-phosphate (lysophosphatidic acid or LPA). Third, the enzyme 1-acyl-sn-glycerol-3-phosphate acyltransferase converts LPA into phosphatidic acid (PA or 1,2-diacyl-sn-glycerol 3-phosphate) by esterifying an acyl-group to the sn-2 position of the glycerol backbone. PA is then transferred to the inner mitochondrial membrane to continue cardiolipin synthesis. Fourth, magnesium-dependent phosphatidate cytidylyltransferase catalyzes the conversion of PA into CDP-diacylglycerol. Fifth, CDP-diacylglycerol--glycerol-3-phosphate 3-phosphatidyltransferase synthesizes phosphatidylglycerophosphate (PGP). Sixth, phosphatidylglycerophosphatase and protein-tyrosine phosphatase dephosphorylates PGP to form phosphatidylglycerol (PG). Last, cardiolipin synthase catalyzes the synthesis of cardiolipin by transferring a phosphatidyl group from a second CDP-diacylglycerol to PG. It requires a divalent metal cation cofactor.

Reactions among these elements:
1. Dihydroxyacetone phosphate + NADH => Glycerol 3-phosphate + NAD; catalyst: Glycerol-3-phosphate dehydrogenase [NAD(+)], cytoplasmic (GPD1)
2. LysoPA(16:0/0:0) + Linoleoyl-CoA => PA(16:0/18:2(9Z,12Z)) + Coenzyme A; catalyst: 1-Acyl-sn-glycerol-3-phosphate acyltransferase epsilon (AGPAT5)
3. Cytidine triphosphate + PA(16:0/18:2(9Z,12Z)) => Pyrophosphate + CDP-DG(16:0/18:2(9Z,12Z)); catalyst: Phosphatidate cytidylyltransferase 2 (CDS2)
4. CDP-DG(16:0/18:2(9Z,12Z)) + Glycerol 3-phosphate => PGP(16:0/18:2(9Z,12Z)) + Cytidine monophosphate; catalyst: CDP-diacylglycerol--glycerol-3-phosphate 3-phosphatidyltransferase, mitochondrial (PGS1)

Proteins:
Glycerol-3-phosphate dehydrogenase [NAD(+)], cytoplasmic (GPD1, P21695); 1-Acyl-sn-glycerol-3-phosphate acyltransferase epsilon (AGPAT5, Q9NUQ2); Phosphatidate cytidylyltransferase 2 (CDS2, O95674); CDP-diacylglycerol--glycerol-3-phosphate 3-phosphatidyltransferase, mitochondrial (PGS1, Q32NB8); Phosphatidylglycerophosphatase and protein-tyrosine phosphatase 1 (PTPMT1, Q8WUK0); Cardiolipin synthase (CRLS1, Q9UJA2); Glycerol-3-phosphate acyltransferase

Genes in the diagram:
GPAM

Metabolites:
CDP-DG(16:0/18:2(9Z,12Z)); Coenzyme A; Cytidine monophosphate; Cytidine triphosphate; Dihydroxyacetone phosphate; Glycerol 3-phosphate; Hydrogen Ion; Linoleoyl-CoA; LysoPA(16:0/0:0); NAD; NADH; PA(16:0/18:2(9Z,12Z)); PG(16:0/16:0); PGP(16:0/18:2(9Z,12Z)); Phosphate; Pyrophosphate; Water

References:
PMID 16678169, PMID 21173190, PMID 22409430, PMID 18238778, PMID 16460752, PMID 24549054, PMID 7772607, PMID 14702039, PMID 17974005